Lactobacillus reuteri strain 103b (Tjmoutinho/Lactobacillus): Glycerolipid metabolism
Organism: Limosilactobacillus reuteri
3 reactions and 6 genes.
The model file names no subsystems; reactions are grouped by the subsystem or pathway that their identifiers have in BiGG, VMH, KEGG or MetaCyc, so a group may be only a fragment of its pathway.

reaction | equation | compartment | EC | gene rule | PMID
rxn00615_c: ATP:glycerol 3-phosphotransferase | ATP + Glycerol ⇌ ADP + H+ + Glycerol-3-phosphate | cytosol | 2.7.1.30 | 1598_._347_._peg_._1079 | -
rxn00763_c: Glycerol:NAD+ oxidoreductase | NAD + Glycerol ⇌ NADH + H+ + D-Glyceraldehyde | cytosol | 1.1.1.-, 1.1.1.1, 1.1.1.21 | 1598_._347_._peg_._2244 or 1598_._347_._peg_._2283 or 1598_._347_._peg_._392 or 1598_._347_._peg_._408 | -
rxn02235_c: propane-1,3-diol:NAD+ 1-oxidoreductase | NAD + 1,3-Propanediol ⇌ NADH + H+ + 3-Hydroxypropanal | cytosol | 1.1.1.202 | 1598_._347_._peg_._666 or 1598_._347_._peg_._666 | -